One subsystem of Model Exported from COBRA Toolbox (emilpaulitz/PCM), a genome-scale metabolic model of an organism or community that the file does not name: 20 reactions and 17 genes.

1. N6-(1,2-dicarboxyethyl)AMP AMP-lyase (fumarate-forming), EC 4.3.2.2
   adenylo-succinate -> Adenosine 5-monophosphate + Fumarate  (chloroplast)
   Genes: ATSus_1_1G41520 or ATSus_1_4G25750

2. 2-(Nomega-L-arginino)succinate arginine-lyase (fumarate-forming), EC 4.3.2.1
   N-(L-Arginino)succinate <-> L-Arginine + 2 H+, proton + Fumarate  (chloroplast)
   Genes: ATSus_1_5G19150

3. L-glutamate:NAD+ oxidoreductase (transaminating), EC 1.4.1.14
   NADH + alpha-Ketoglutarate, 2-Oxoglutarate + Glutamine + H+, proton -> NAD+ + 2 Glutamate  (chloroplast)
   Genes: ATSus_1_5G52260

4. L-Aspartate:2-oxoglutarate aminotransferase, EC 2.6.1.1
   alpha-Ketoglutarate, 2-Oxoglutarate + Aspartate <-> Glutamate + Oxaloacetate  (chloroplast)
   Genes: ATSus_1_2G21910 or ATSus_1_4G39200

5. 5-phosphoribosylamine:diphosphate phospho-alpha-D-ribosyltransferase (glutamate-amidating), EC 2.4.2.14
   Diphosphate, Pyrophosphate + Glutamate + 5-phospho-beta-D-ribosylaminium <-> H2O, water + Glutamine + 5-Phosphoribosyl 1-pyrophosphate  (chloroplast)
   Genes: ATSus_1_2G16630 or ATSus_1_4G42090 or ATSus_1_4G46080

6. L-glutamine amidohydrolase, EC 1.4.7.1, 2.6.1.85, 6.3.4.2, 6.3.5.5
   H2O, water + Glutamine -> Ammonia + Glutamate  (chloroplast)
   Genes: ATSus_1_2G28100 or ATSus_1_2G40180 or ATSus_1_5G13010 or ATSus_1_5G52260

7. L-glutamate:NADP+ oxidoreductase (deaminating), EC 1.4.1.13, 1.4.1.3, 1.4.1.4
   H2O, water + NADP+ + Glutamate <-> NADPH + Ammonia + alpha-Ketoglutarate, 2-Oxoglutarate + H+, proton  (chloroplast)
   Note: Imported from aragem model, gpr from Uniprot

8. L-glutamate:NADP+ oxidoreductase (transaminating), EC 1.4.1.13
   NADPH + alpha-Ketoglutarate, 2-Oxoglutarate + Glutamine + H+, proton -> NADP+ + 2 Glutamate  (chloroplast)
   Genes: ATSus_1_5G52260

9. L-glutamate:NAD+ oxidoreductase (deaminating), EC 1.4.1.14, 1.4.1.2, 1.4.1.3
   H2O, water + NAD+ + Glutamate <-> NADH + Ammonia + alpha-Ketoglutarate, 2-Oxoglutarate + H+, proton  (chloroplast)
   Genes: At5g53460
   Note: Imported from aragem model, gpr from Uniprot

10. 4-aminobutanoate:2-oxoglutarate aminotransferase, EC 2.6.1.19
   alpha-Ketoglutarate, 2-Oxoglutarate + H+, proton + 4-Aminobutanoate <-> Glutamate + Succinate semialdehyde  (chloroplast)
   Note: Evidence and GPR from Uniprot or BRENDA

11. L-glutamate 1-carboxy-lyase (4-aminobutanoate-forming), EC 4.1.1.15
   Glutamate + H+, proton -> CO2, carbon dioxide + 4-Aminobutanoate  (chloroplast)
   Note: Evidence and GPR from Uniprot or BRENDA

12. carbon-dioxide:ammonia ligase (ADP-forming,carbamate-phosphorylating), EC 6.3.4.16
   H2O, water + 2 Adenosine 5-triphosphate + CO2, carbon dioxide + Ammonia -> 2 Adenosine 5-diphosphate + Orthophosphate + 3 H+, proton + Carbamoyl phosphate  (chloroplast)
   Genes: At1g29900
   Note: Imported from aragem model, gpr from Uniprot

13. succinate-semialdehyde:NAD+ oxidoreductase, EC 1.2.1.16, 1.2.1.24
   H2O, water + NAD+ + Succinate semialdehyde -> NADH + H+, proton + Succinate  (chloroplast)
   Note: Evidence and GPR from Uniprot or BRENDA

14. L-Aspartic acid:oxygen oxidoreductase (deaminating), EC 1.4.3.16
   H2O, water + O2, oxygen + Aspartate -> Ammonia + Hydrogen peroxide + Oxaloacetate  (chloroplast)
   Genes: ATSus_1_5G22520

15. Asp aminotransferase, EC 2.6.1.12
   Oxaloacetate + L-Alanine <-> Pyruvate + Aspartate  (chloroplast)
   Genes: ATSus_1_2G21910 or ATSus_1_4G39200

16. L-Citrulline:L-aspartate ligase (AMP-forming), EC 6.3.4.5
   Adenosine 5-triphosphate + Aspartate + L-Citrulline -> Diphosphate, Pyrophosphate + Adenosine 5-monophosphate + N-(L-Arginino)succinate  (chloroplast)
   Genes: ATSus_1_4G31940

17. L-aspartate:L-glutamine amido-ligase (AMP-forming), EC 6.3.5.4
   H2O, water + Adenosine 5-triphosphate + Aspartate + Glutamine -> Diphosphate, Pyrophosphate + Adenosine 5-monophosphate + Glutamate + H+, proton + L-Asparagine  (chloroplast)

18. L-asparagine amidohydrolase, EC 3.5.1.1, 3.5.1.38, 3.5.5.4
   H2O, water + L-Asparagine -> Ammonia + Aspartate  (chloroplast)
   Note: Evidence and GPR from Uniprot or BRENDA

19. 2-oxoglutaramate amidohydrolase, EC 3.5.1.111, 3.5.1.3
   H2O, water + 2-Oxoglutaramate -> Ammonia + alpha-Ketoglutarate, 2-Oxoglutarate + H+, proton  (chloroplast)
   Genes: At5g12040
   Note: Imported from aragem model, gpr from Uniprot

20. 2-oxosuccinamate amidohydrolase, EC 3.5.1.3
   H2O, water + 2-Oxosuccinamate -> Ammonia + Oxaloacetate + H+, proton  (chloroplast)
   Genes: At5g12040
   Note: Imported from aragem model, gpr from Uniprot

Genes: ATSus_1_5G52260, ATSus_1_2G28100, ATSus_1_2G40180, ATSus_1_5G13010, ATSus_1_2G21910, ATSus_1_4G39200, ATSus_1_5G22520, ATSus_1_2G16630, ATSus_1_4G42090, ATSus_1_4G46080, ATSus_1_1G41520, ATSus_1_4G25750, ATSus_1_5G19150, ATSus_1_4G31940, At1g29900, At5g12040, At5g53460

Subsystem: Alanine, aspartate and glutamate metabolism